One subsystem of 382_genome (pavan-kumar-s/community_modelling), a genome-scale metabolic model of an organism or community that the file does not name: 34 reactions and 3 genes.

- Acyl-CoA + 2-Acyl-sn-glycerol 3-phosphate -> H+ + CoA + 1,2-diacyl-sn-glycerol 3-phosphate in the cytosol. Acyl-CoA:2-acyl-sn-glycerol-3-phosphate O-acyltransferase (EC 2.3.1.51), encoded by NODE_1_1705966_1705232. KEGG R02242; MetaNetX MNXR107401.
- Glycerol-3-phosphate + Acyl-CoA -> CoA + 2-Acyl-sn-glycerol 3-phosphate in the cytosol. Acyl-CoA:sn-glycerol-3-phosphate 2-O-acyltransferase (EC 2.3.1.15), encoded by NODE_1_2846826_2844418 or NODE_1_1756723_1757337. KEGG R06872; MetaNetX MNXR110603.
- H+ + Dodecanoyl-ACP + 1-dodecanoyl-sn-glycerol 3-phosphate -> ACP + 1,2-didodecanoyl-sn-glycerol 3-phosphate in the cytosol. 1-tetradecanoyl-sn-glycerol 3-phosphate O-acyltransferase (n-C12:0) (EC 2.3.1.51), encoded by NODE_1_1705966_1705232.
- H+ + Myristoyl-ACP + 1-tetradecanoyl-sn-glycerol 3-phosphate <-> ACP + 1,2-ditetradecanoyl-sn-glycerol 3-phosphate in the cytosol. 1-tetradecanoyl-sn-glycerol 3-phosphate O-acyltransferase (n-C14:0) (EC 2.3.1.51), encoded by NODE_1_1705966_1705232. MetaNetX MNXR120588.
- Glycerol-3-phosphate + Myristoyl-ACP <-> ACP + 1-tetradecanoyl-sn-glycerol 3-phosphate in the cytosol. glycerol-3-phosphate acyltransferase (C14:0) (EC 2.3.1.15), encoded by NODE_1_2846826_2844418 or NODE_1_1756723_1757337. MetaNetX MNXR120583.
- H+ + Myristoyl-CoA + 1-tetradecanoyl-sn-glycerol 3-phosphate -> CoA + 1,2-ditetradecanoyl-sn-glycerol 3-phosphate in the cytosol. myristoyl-1-acylglycerol-3-phosphate O-acyltransferase (EC 2.3.1.51), encoded by NODE_1_1705966_1705232. MetaNetX MNXR120587.
- Tetradecenoyl-ACP + 1-tetradec-7-enoyl-sn-glycerol 3-phosphate -> ACP + 1,2-ditetradec-7-enoyl-sn-glycerol 3-phosphate in the cytosol. 1-tetradec-7-enoyl-sn-glycerol 3-phosphate O-acyltransferase (n-C14:1) (EC 2.3.1.51), encoded by NODE_1_1705966_1705232.
- Palmitoyl-ACP + 1-hexadecanoyl-sn-glycerol 3-phosphate -> ACP + 1,2-dihexadecanoyl-sn-glycerol 3-phosphate in the cytosol. 1-hexadecanoyl-sn-glycerol 3-phosphate O-acyltransferase (n-C16:0) (EC 2.3.1.51), encoded by NODE_1_1705966_1705232.
- Hexadecenoyl-ACP + 1-hexadec-9-enoyl-sn-glycerol 3-phosphate -> ACP + 1,2-dihexadec-9-enoyl-sn-glycerol 3-phosphate in the cytosol. 1-hexadec-7-enoyl-sn-glycerol 3-phosphate O-acyltransferase (n-C16:1) (EC 2.3.1.51), encoded by NODE_1_1705966_1705232.
- H+ + Octadecanoyl-ACP + 1-octadecanoyl-sn-glycerol 3-phosphate -> ACP + 1,2-dioctadecanoyl-sn-glycerol 3-phosphate in the cytosol. 1-octadecanoyl-sn-glycerol 3-phosphate O-acyltransferase (n-C18:0) (EC 2.3.1.51), encoded by NODE_1_1705966_1705232.
- Octadecenoyl-ACP + 1-octadec-11-enoyl-sn-glycerol 3-phosphate -> ACP + 1,2-dioctadec-11-enoyl-sn-glycerol 3-phosphate in the cytosol. 1-octadec-7-enoyl-sn-glycerol 3-phosphate O-acyltransferase (n-C18:1) (EC 2.3.1.51), encoded by NODE_1_1705966_1705232.
- Glycerol-3-phosphate + Dodecanoyl-ACP -> ACP + 1-dodecanoyl-sn-glycerol 3-phosphate in the cytosol. glycerol-3-phosphate acyltransferase (C12:0) (EC 2.3.1.15), encoded by NODE_1_2846826_2844418 or NODE_1_1756723_1757337.
- H+ + Glycerol-3-phosphate + Tetradecenoyl-ACP -> ACP + 1-tetradec-7-enoyl-sn-glycerol 3-phosphate in the cytosol. glycerol-3-phosphate acyltransferase (C14:1) (EC 2.3.1.15), encoded by NODE_1_2846826_2844418 or NODE_1_1756723_1757337.
- H+ + Glycerol-3-phosphate + Palmitoyl-ACP -> ACP + 1-hexadecanoyl-sn-glycerol 3-phosphate in the cytosol. glycerol-3-phosphate acyltransferase (C16:0) (EC 2.3.1.15), encoded by NODE_1_2846826_2844418 or NODE_1_1756723_1757337.
- CoA + 1-hexadecanoyl-sn-glycerol 3-phosphate -> H+ + Glycerol-3-phosphate + Palmitoyl-CoA in the cytosol. glycerol-3-phosphate: acyl-coa acyltransferase (16:0) (EC 2.3.1.15), encoded by NODE_1_2846826_2844418 or NODE_1_1756723_1757337.
- H+ + Glycerol-3-phosphate + Hexadecenoyl-ACP -> ACP + 1-hexadec-9-enoyl-sn-glycerol 3-phosphate in the cytosol. glycerol-3-phosphate acyltransferase (C16:1) (EC 2.3.1.15), encoded by NODE_1_2846826_2844418 or NODE_1_1756723_1757337.
- Glycerol-3-phosphate + Octadecanoyl-ACP -> ACP + 1-octadecanoyl-sn-glycerol 3-phosphate in the cytosol. glycerol-3-phosphate acyltransferase (C18:0) (EC 2.3.1.15), encoded by NODE_1_2846826_2844418 or NODE_1_1756723_1757337.
- H+ + strcoa + 1-octadecanoyl-sn-glycerol 3-phosphate -> CoA + 1,2-dioctadecanoyl-sn-glycerol 3-phosphate in the cytosol. stearoyl-1-acylglycerol-3-phosphate O-acyltransferase (EC 2.3.1.51), encoded by NODE_1_1705966_1705232.
- H+ + Glycerol-3-phosphate + Octadecenoyl-ACP -> ACP + 1-octadec-11-enoyl-sn-glycerol 3-phosphate in the cytosol. glycerol-3-phosphate acyltransferase (C18:1) (EC 2.3.1.15), encoded by NODE_1_2846826_2844418 or NODE_1_1756723_1757337.
- Glycerol-3-phosphate + Myristoyl-CoA -> CoA + 1-tetradecanoyl-sn-glycerol 3-phosphate in the cytosol. myristoyl-glycerol-3-phosphate O-acyltransferase (EC 2.3.1.15), encoded by NODE_1_2846826_2844418 or NODE_1_1756723_1757337.
- Glycerol-3-phosphate + strcoa -> CoA + 1-octadecanoyl-sn-glycerol 3-phosphate in the cytosol. acyl-CoA:sn-glycerol-3-phosphate 1-O-acyltransferase (EC 2.3.1.15), encoded by NODE_1_2846826_2844418 or NODE_1_1756723_1757337.
- Glycerol-3-phosphate + fa11coa -> CoA + 1-isoheptadecanoyl-sn-glycerol 3-phosphate in the cytosol. isoheptadecanoyl-glycerol-3-phosphate O-acyltransferase (EC 2.3.1.15), encoded by NODE_1_2846826_2844418 or NODE_1_1756723_1757337.
- fa11coa + 1-isoheptadecanoyl-sn-glycerol 3-phosphate -> H+ + CoA + 1,2-diisoheptadecanoyl-sn-glycerol 3-phosphate in the cytosol. isoheptadecanoyl-1-acylglycerol-3-phosphate O-acyltransferase (EC 2.3.1.51), encoded by NODE_1_1705966_1705232.
- Glycerol-3-phosphate + fa12coa -> CoA + 1-anteisoheptadecanoyl-sn-glycerol 3-phosphate in the cytosol. anteisoheptadecanoyl-glycerol-3-phosphate O-acyltransferase (EC 2.3.1.15), encoded by NODE_1_2846826_2844418 or NODE_1_1756723_1757337.
- fa12coa + 1-anteisoheptadecanoyl-sn-glycerol 3-phosphate -> H+ + CoA + 1,2-dianteisoheptadecanoyl-sn-glycerol 3-phosphate in the cytosol. anteisoheptadecanoyl-1-acylglycerol-3-phosphate O-acyltransferase (EC 2.3.1.51), encoded by NODE_1_1705966_1705232.
- Glycerol-3-phosphate + fa1coa -> CoA + 1-isotetradecanoyl-sn-glycerol 3-phosphate in the cytosol. isotetradecanoyl-glycerol-3-phosphate O-acyltransferase (EC 2.3.1.15), encoded by NODE_1_2846826_2844418 or NODE_1_1756723_1757337.
- fa1coa + 1-isotetradecanoyl-sn-glycerol 3-phosphate -> H+ + CoA + 1,2-diisotetradecanoyl-sn-glycerol 3-phosphate in the cytosol. isotetradecanoyl-1-acylglycerol-3-phosphate O-acyltransferase (EC 2.3.1.51), encoded by NODE_1_1705966_1705232.
- Glycerol-3-phosphate + fa3coa -> CoA + 1-isopentadecanoyl-sn-glycerol 3-phosphate in the cytosol. isopentadecanoyl-glycerol-3-phosphate O-acyltransferase (EC 2.3.1.15), encoded by NODE_1_2846826_2844418 or NODE_1_1756723_1757337.
- fa3coa + 1-isopentadecanoyl-sn-glycerol 3-phosphate -> H+ + CoA + 1,2-diisopentadecanoyl-sn-glycerol 3-phosphate in the cytosol. isopentadecanoyl-1-acylglycerol-3-phosphate O-acyltransferase (EC 2.3.1.51), encoded by NODE_1_1705966_1705232.
- Glycerol-3-phosphate + fa4coa -> CoA + 1-anteisopentadecanoyl-sn-glycerol 3-phosphate in the cytosol. anteisopentadecanoyl-glycerol-3-phosphate O-acyltransferase (EC 2.3.1.15), encoded by NODE_1_2846826_2844418 or NODE_1_1756723_1757337.
- fa4coa + 1-anteisopentadecanoyl-sn-glycerol 3-phosphate -> H+ + CoA + 1,2-dianteisopentadecanoyl-sn-glycerol 3-phosphate in the cytosol. anteisopentadecanoyl-1-acylglycerol-3-phosphate O-acyltransferase (EC 2.3.1.51), encoded by NODE_1_1705966_1705232.
- Glycerol-3-phosphate + fa6coa -> CoA + 1-isohexadecanoyl-sn-glycerol 3-phosphate in the cytosol. isohexadecanoyl-glycerol-3-phosphate O-acyltransferase (EC 2.3.1.15), encoded by NODE_1_2846826_2844418 or NODE_1_1756723_1757337.
- fa6coa + 1-isohexadecanoyl-sn-glycerol 3-phosphate -> H+ + CoA + 1,2-diisohexadecanoyl-sn-glycerol 3-phosphate in the cytosol. isohexadecanoyl-1-acylglycerol-3-phosphate O-acyltransferase (EC 2.3.1.51), encoded by NODE_1_1705966_1705232.
- Palmitoyl-CoA + 1-hexadecanoyl-sn-glycerol 3-phosphate -> CoA + 1,2-dihexadecanoyl-sn-glycerol 3-phosphate in the cytosol. palmitoyl-1-acylglycerol-3-phosphate O-acyltransferase (EC 2.3.1.51), encoded by NODE_1_1705966_1705232.

Genes: NODE_1_1705966_1705232, NODE_1_2846826_2844418, NODE_1_1756723_1757337

Subsystem: oleate biosynthesis III (cyanobacteria)